# Sulfur cycle - Paenibacillus vortex
KEGG pathway pvo01320
Organism: Paenibacillus vortex (Prokaryotes > Bacteria > Bacilli > Paenibacillus)
Derived from the reference map by orthology, which does not show that the pathway is active here.
Class: Pathway map

## Assimilatory sulfate reduction, sulfate => H2S (module M00176, partly present)
1) Sulfate => Adenylyl sulfate. ATP + Sulfate <=> Diphosphate + Adenylyl sulfate (R00529, EC 2.7.7.4). Catalysed by sulfate adenylyltransferase: PVOR_30954.
2) Adenylyl sulfate => 3'-Phosphoadenylyl sulfate. Reaction R00509. No gene is listed for this step.
3) 3'-Phosphoadenylyl sulfate => Sulfite. Thioredoxin + 3'-Phosphoadenylyl sulfate <=> Thioredoxin disulfide + Sulfite + Adenosine 3',5'-bisphosphate (R02021, EC 1.8.4.8). Catalysed by phosphoadenosine phosphosulfate reductase: PVOR_30959.
4) Sulfite => Hydrogen sulfide. Hydrogen sulfide + 3 NADP+ + 3 H2O <=> Sulfite + 3 NADPH + 3 H+ (R00858, EC 1.8.1.2). Catalysed by sulfite reductase (NADPH) flavoprotein alpha-component: PVOR_18759; sulfite reductase (NADPH) hemoprotein beta-component: PVOR_18754.

## Further reactions
Hydrogen sulfide => L-Cysteine. O-Acetyl-L-serine + Hydrogen sulfide <=> L-Cysteine + Acetate (R00897, EC 2.5.1.47). Catalysed by cysteine synthase: PVOR_00410, PVOR_02461.

## Modules complete in this genome
Cysteine biosynthesis, serine => cysteine (M00021)
